Sialic Acid Metabolism in Fusobacterium nucleatum subsp. nucleatum ATCC 25586
Subsystem of Fusobacterium_nucleatum_subsp._nucleatum_ATCC_25586_SEED_model (yw595/SEED), a genome-scale metabolic model of Fusobacterium nucleatum subsp. nucleatum ATCC 25586. It holds 6 reactions and 5 genes.

1. Acetyl-CoA:D-glucosamine-1-phosphate N-acetyltransferase, EC 2.3.1.4
   Acetyl-CoA + D-Glucosamine1-phosphate => CoA + H+ + N-Acetyl-D-glucosamine1-phosphate  (cytosol)
   Genes: peg.461

2. UTP:N-acetyl-alpha-D-glucosamine-1-phosphate uridylyltransferase, EC 2.7.7.23
   UTP + N-Acetyl-D-glucosamine1-phosphate <=> PPi + UDP-N-acetylglucosamine  (cytosol)
   Genes: peg.461

3. N-Acetyl-D-glucosamine 6-phosphate 2-epimerase, EC 5.1.3.9
   N-Acetyl-D-glucosamine 6-phosphate <=> N-Acetylmannosamine 6-phosphate  (cytosol)
   Genes: peg.2049

4. D-Glucosamine 1-phosphate 1,6-phosphomutase, EC 5.4.2.2
   D-Glucosamine1-phosphate <=> D-Glucosamine phosphate  (cytosol)
   Genes: peg.949

5. N-Acetylneuraminate pyruvate-lyase (pyruvate-phosphorylating), EC 2.5.1.56
   H2O + Phosphoenolpyruvate + N-Acetyl-D-mannosamine => Phosphate + H+ + Neu5Ac  (cytosol)
   Genes: peg.179

6. N-Acetylneuraminate pyruvate-lyase, EC 2.7.1.59, 4.1.3.3, 4.2.1.66
   Neu5Ac <=> Pyruvate + N-Acetyl-D-mannosamine  (cytosol)
   Genes: peg.2048